iSSON_1240 (pascalaldo/bigg_models_data): genome-scale metabolic model of an organism or community that the file does not name
File iSSON_1240.xml in the GitHub repository pascalaldo/bigg_models_data.

The model has 2695 reactions, 2330 metabolites and 1239 genes. Metabolites by compartment: cytosol 1087, extracellular space 769, periplasm 474.

Subsystems (reactions, genes):
- Exchange and demand reactions: 344, 0
- Transport, Inner Membrane: 307, 206
- Transport, Outer Membrane Porin: 271, 5
- Glycerophospholipid Metabolism: 246, 24
- Cofactor and Prosthetic Group Biosynthesis: 223, 177
- Alternate Carbon Metabolism: 171, 139
- Nucleotide Salvage Pathway: 138, 76
- Cell Envelope Biosynthesis: 131, 47
- Inorganic Ion Transport and Metabolism: 118, 79
- Exchange: 57, 5
- Lipopolysaccharide Biosynthesis / Recycling: 56, 43
- Membrane Lipid Metabolism: 52, 15
- Oxidative Phosphorylation: 50, 88
- Transport, Outer Membrane: 47, 25
- Arginine and Proline Metabolism: 39, 39
- Murein Recycling: 38, 29
- Purine and Pyrimidine Biosynthesis: 26, 22
- Unassigned: 24, 30
- Transport: 23, 14
- Tyrosine, Tryptophan, and Phenylalanine Metabolism: 22, 23
- tRNA Charging: 22, 23
- Glycolysis/Gluconeogenesis: 22, 30
- Threonine and Lysine Metabolism: 19, 19
- Transport Outer Membrane Porin: 19, 5
- Valine, Leucine, and Isoleucine Metabolism: 15, 14
- Murein Biosynthesis: 15, 9
- Citric Acid Cycle: 14, 21
- Cysteine Metabolism: 14, 24
- Methionine Metabolism: 14, 13
- Glycine and Serine Metabolism: 14, 13
- Reactions with no subsystem: 12, 10
- Pentose Phosphate Pathway: 12, 12
- Pyruvate Metabolism: 10, 19
- Histidine Metabolism: 10, 9
- Methylglyoxal Metabolism: 9, 8
- Alanine and Aspartate Metabolism: 9, 12
- 4 hydroxyphenylacetate catabolism: 9, 8
- Nitrogen Metabolism: 8, 13
- Folate Metabolism: 8, 9
- Anaplerotic Reactions: 8, 9
- Inner Membrane: 8, 0
- Lipopolysaccharide Biosynthesis   Recycling: 8, 4
- Glutamate Metabolism: 6, 10
- Transport Inner Membrane: 6, 3
- Aromatic Acid Breakdown: 5, 9
- Glyoxylate Metabolism: 4, 4
- Lysine Metabolism: 3, 3
- penicillin breakdown: 3, 5
- 1 2 Propanediol Catabolism: 2, 2
- Lipopolysaccharide Biosynthesis Recycling: 2, 6
- Alternate Carbon metabolism: 1, 2
- Histidine metabolism: 1, 0
- Transport Outer Membrane: 1, 5
- Translation: 1, 1
- Tyrosine metabolism: 1, 1
- Tryptophan metabolism: 1, 1
- Benzoate degradation: 1, 1
- Glycerolipid Metabolism: 1, 3
- purine metabolism: 1, 1
- Alternate Carbon source: 1, 1

Biomass reaction E. coli biomass objective function (iJO1366) - WT - with 53.95 GAM estimate: 0.000223 Adenosylcobalamin [cytosol] + 0.000223 5-Methyltetrahydrofolate [cytosol] + 0.234232 L-Aspartate [cytosol] + 5.5e-05 Undecaprenyl diphosphate [cytosol] + 0.00229 cardiolipin (tetrahexadec-9-enoyl, n-C16:1) [periplasm] + 0.000223 Reduced glutathione [cytosol] + 0.180021 L-Phenylalanine [cytosol] + 0.000223 Thiamine diphosphate [cytosol] + 0.024805 dTTP [cytosol] + 7e-06 Molybdate [cytosol] + 2.5e-05 [2Fe-2S] iron-sulfur cluster [cytosol] + 0.209121 GTP [cytosol] + 0.088988 L-Cysteine [cytosol] + 0.001961 Phosphatidylglycerol (dioctadec-11-enoyl, n-C18:1) [periplasm] + 0.092056 L-Histidine [cytosol] + 0.000673 three disacharide linked murein units (tetrapeptide crosslinked tetrapeptide (A2pm->D-ala) & tetrapeptide corsslinked tetrapeptide (A2pm->D-ala)) (middle of chain) [periplasm] + 0.18569 potassium [cytosol] + 0.499149 L-Alanine [cytosol] + 3.1e-05 Malonyl-CoA [cytosol] + 2e-06 Biotin [cytosol] + 0.00118 cardiolipin (tetraoctadec-11-enoyl, n-C18:1) [periplasm] + 0.000223 2-Demethylmenaquinol 8 [cytosol] + 0.255712 L-Glutamine [cytosol] + 0.000279 Acetyl-CoA [cytosol] + 0.28742 L-Arginine [cytosol] + 0.000168 Coenzyme A [cytosol] + 0.005707 Phosphatidylglycerol (dihexadecanoyl, n-C16:0) [cytosol] + 0.004952 Calcium [cytosol] + 0.004892 Phosphatidylglycerol (dihexadecanoyl, n-C16:0) [periplasm] + 0.005448 two disacharide linked murein units, tetrapeptide corsslinked tetrapeptide (A2pm->D-ala) (middle of chain) [periplasm] + 0.000223 Protoheme [cytosol] + 0.000223 S-Adenosyl-L-methionine [cytosol] + 0.004957 phosphatidylethanolamine (dioctadec-11-enoyl, n-C18:1) [cytosol] + 0.234232 L-Asparagine [cytosol] + 0.024732 phosphatidylethanolamine (dihexadec-9enoyl, n-C16:1) [periplasm] + 0.008151 core oligosaccharide lipid A [extracellular space] + 0.000223 chorismate [cytosol] + 0.149336 L-Methionine [cytosol] + 0.003805 Phosphatidylglycerol (dihexadec-9-enoyl, n-C16:1) [periplasm] + 0.214798 L-Proline [cytosol] + 0.006744 Spermidine [cytosol] + 48.7529 H2O [cytosol] + 2.4e-05 Co2+ [cytosol] + 0.000335 Nicotinamide adenine dinucleotide phosphate - reduced [cytosol] + 0.140101 UTP [cytosol] + 0.133993 L-Tyrosine [cytosol] + 54.12 ATP [cytosol] + 0.209684 L-Serine [cytosol] + 0.333448 L-Lysine [cytosol] + 0.004439 Phosphatidylglycerol (dihexadec-9-enoyl, n-C16:1) [cytosol] + 0.03327 Putrescine [cytosol] + 0.000223 Siroheme [cytosol] + 0.000223 Enterochelin [cytosol] + 0.000658 Mn2+ [cytosol] + 0.025612 dGTP [cytosol] + 0.004952 Chloride [cytosol] + 0.000116 bis-molybdopterin guanine dinucleotide [cytosol] + 0.002944 cardiolipin (tetrahexadecanoyl, n-C16:0) [periplasm] + 0.000223 Ubiquinol-8 [cytosol] + 0.595297 Glycine [cytosol] + 0.255712 L-Glutamate [cytosol] + 0.005381 two linked disacharide tetrapeptide murein units (uncrosslinked, middle of chain) [periplasm] + 0.001787 Nicotinamide adenine dinucleotide [cytosol] + 0.000248 [4Fe-4S] iron-sulfur cluster [cytosol] + 0.006388 Fe2+ [cytosol] + 0.009618 phosphatidylethanolamine (dihexadec-9enoyl, n-C16:1) [cytosol] + 0.000605 two disacharide linked murein units, tripeptide crosslinked tetrapeptide (A2pm->D-ala) (middle of chain) [periplasm] + 0.000223 5,6,7,8-Tetrahydrofolate [cytosol] + 0.012747 phosphatidylethanolamine (dioctadec-11-enoyl, n-C18:1) [periplasm] + 0.008253 magnesium [cytosol] + 0.000223 10-Formyltetrahydrofolate [cytosol] + 0.129799 CTP [cytosol] + 0.012379 Ammonium [cytosol] + 9.8e-05 Succinyl-CoA [cytosol] + 7e-06 molybdopterin cytosine dinucleotide [cytosol] + 0.000223 Flavin adenine dinucleotide oxidized [cytosol] + 3e-06 lipoate (protein bound) [cytosol] + 7e-06 molybdopterin guanine dinucleotide [cytosol] + 4.5e-05 Nicotinamide adenine dinucleotide - reduced [cytosol] + 0.000223 5,10-Methylenetetrahydrofolate [cytosol] + 0.002288 Phosphatidylglycerol (dioctadec-11-enoyl, n-C18:1) [cytosol] + 0.000223 Heme O [cytosol] + 0.012366 phosphatidylethanolamine (dihexadecanoyl, n-C16:0) [cytosol] + 0.000223 Pyridoxal 5'-phosphate [cytosol] + 0.055234 L-Tryptophan [cytosol] + 0.000674 Cu2+ [cytosol] + 0.007428 Fe3+ [cytosol] + 0.024805 dATP [cytosol] + 0.154187 Glycogen [cytosol] + 0.000324 Zinc [cytosol] + 0.000307 nickel [cytosol] + 0.246506 L-Threonine [cytosol] + 0.411184 L-Valine [cytosol] + 0.000223 Menaquinol 8 [cytosol] + 0.437778 L-Leucine [cytosol] + 0.000223 Riboflavin [cytosol] + 0.031798 phosphatidylethanolamine (dihexadecanoyl, n-C16:0) [periplasm] + 0.282306 L-Isoleucine [cytosol] + 0.001345 two linked disacharide tripeptide murein units (uncrosslinked, middle of chain) [periplasm] + 0.025612 dCTP [cytosol] + 0.004126 Sulfate [cytosol] + 0.000112 Nicotinamide adenine dinucleotide phosphate [cytosol] => 0.749831 Diphosphate [cytosol] + 53.95 ADP [cytosol] + 53.95 H+ [cytosol] + 53.9459 Phosphate [cytosol]

Biomass reaction E. coli biomass objective function (iJO1366) - core - with 53.95 GAM estimate: 0.056843 L-Tryptophan [cytosol] + 0.241055 L-Aspartate [cytosol] + 5.5e-05 Undecaprenyl diphosphate [cytosol] + 0.185265 L-Phenylalanine [cytosol] + 0.000223 Thiamine diphosphate [cytosol] + 7e-06 Molybdate [cytosol] + 2.6e-05 [2Fe-2S] iron-sulfur cluster [cytosol] + 0.215096 GTP [cytosol] + 0.09158 L-Cysteine [cytosol] + 0.007808 Fe3+ [cytosol] + 0.094738 L-Histidine [cytosol] + 0.195193 potassium [cytosol] + 0.513689 L-Alanine [cytosol] + 0.000323 nickel [cytosol] + 0.290529 L-Isoleucine [cytosol] + 0.000223 5,6,7,8-Tetrahydrofolate [cytosol] + 0.004338 Sulfate [cytosol] + 0.026166 dTTP [cytosol] + 0.000223 2-Octaprenyl-6-hydroxyphenol [cytosol] + 0.26316 L-Glutamine [cytosol] + 0.00026 [4Fe-4S] iron-sulfur cluster [cytosol] + 0.026166 dATP [cytosol] + 0.295792 L-Arginine [cytosol] + 0.000576 Coenzyme A [cytosol] + 0.005205 Calcium [cytosol] + 0.000691 Mn2+ [cytosol] + 0.000223 S-Adenosyl-L-methionine [cytosol] + 0.133508 CTP [cytosol] + 0.027017 dGTP [cytosol] + 0.241055 L-Asparagine [cytosol] + 0.02106 phosphatidylethanolamine (dihexadec-9enoyl, n-C16:1) [periplasm] + 0.221055 L-Proline [cytosol] + 0.005205 Chloride [cytosol] + 48.6015 H2O [cytosol] + 2.5e-05 Co2+ [cytosol] + 0.045946 phosphatidylethanolamine (dihexadecanoyl, n-C16:0) [periplasm] + 54.1248 ATP [cytosol] + 0.137896 L-Tyrosine [cytosol] + 0.000223 Siroheme [cytosol] + 0.000223 Protoheme [cytosol] + 0.423162 L-Valine [cytosol] + 0.000122 bis-molybdopterin guanine dinucleotide [cytosol] + 0.612638 Glycine [cytosol] + 0.26316 L-Glutamate [cytosol] + 0.000223 Pyridoxal 5'-phosphate [cytosol] + 0.006715 Fe2+ [cytosol] + 0.054154 phosphatidylethanolamine (dihexadec-9enoyl, n-C16:1) [cytosol] + 0.000223 Riboflavin [cytosol] + 0.008675 magnesium [cytosol] + 0.000223 10-Formyltetrahydrofolate [cytosol] + 0.013013 Ammonium [cytosol] + 0.000223 Flavin adenine dinucleotide oxidized [cytosol] + 0.144104 UTP [cytosol] + 0.000223 5,10-Methylenetetrahydrofolate [cytosol] + 0.215792 L-Serine [cytosol] + 0.000709 Cu2+ [cytosol] + 0.017868 phosphatidylethanolamine (dihexadecanoyl, n-C16:0) [cytosol] + 0.153686 L-Methionine [cytosol] + 0.343161 L-Lysine [cytosol] + 0.000341 Zinc [cytosol] + 0.001831 Nicotinamide adenine dinucleotide [cytosol] + 0.000447 Nicotinamide adenine dinucleotide phosphate [cytosol] + 0.253687 L-Threonine [cytosol] + 0.450531 L-Leucine [cytosol] + 2e-06 Biotin [cytosol] + 0.013894 two disacharide linked murein units, pentapeptide crosslinked tetrapeptide (A2pm->D-ala) (middle of chain) [periplasm] + 0.027017 dCTP [cytosol] + 0.019456 KDO(2)-lipid IV(A) [extracellular space] => 0.773903 Diphosphate [cytosol] + 53.95 ADP [cytosol] + 53.95 H+ [cytosol] + 53.9457 Phosphate [cytosol]